A KEGG organism pathway
Organism: Thomasclavelia ramosa (Prokaryotes > Bacteria > other Bacillota > Thomasclavelia)
Genes are placed on KEGG's reference pathway by orthology. The organism may not use every step.

[Reaction sequence 1]
Step 1: D-Fructose 6-phosphate => D-Glucosamine 6-phosphate. L-Glutamine + D-Fructose 6-phosphate <=> L-Glutamate + D-Glucosamine 6-phosphate (R00768, EC 2.6.1.16). Catalysed by glutamine---fructose-6-phosphate transaminase (isomerizing): glmS (EYR00_05900).
Step 2: D-Glucosamine 6-phosphate => alpha-D-Glucosamine 1-phosphate. alpha-D-Glucosamine 1-phosphate <=> D-Glucosamine 6-phosphate (R02060, EC 5.4.2.10). Catalysed by phosphoglucosamine mutase: EYR00_13690.
Step 3: alpha-D-Glucosamine 1-phosphate => N-Acetyl-alpha-D-glucosamine 1-phosphate. Acetyl-CoA + alpha-D-Glucosamine 1-phosphate <=> CoA + N-Acetyl-alpha-D-glucosamine 1-phosphate (R05332, EC 2.3.1.157). Catalysed by bifunctional UDP-N-acetylglucosamine pyrophosphorylase / glucosamine-1-phosphate N-acetyltransferase: glmU (EYR00_00960).
Step 4: N-Acetyl-alpha-D-glucosamine 1-phosphate => UDP-N-acetyl-alpha-D-glucosamine. UTP + N-Acetyl-alpha-D-glucosamine 1-phosphate <=> Diphosphate + UDP-N-acetyl-alpha-D-glucosamine (R00416, EC 2.7.7.23). Catalysed by bifunctional UDP-N-acetylglucosamine pyrophosphorylase / glucosamine-1-phosphate N-acetyltransferase: glmU.
Step 5: UDP-N-acetyl-alpha-D-glucosamine => UDP-N-acetyl-3-(1-carboxyvinyl)-D-glucosamine. Phosphoenolpyruvate + UDP-N-acetyl-alpha-D-glucosamine <=> UDP-N-acetyl-3-(1-carboxyvinyl)-D-glucosamine + Orthophosphate (R00660, EC 2.5.1.7). Catalysed by UDP-N-acetylglucosamine 1-carboxyvinyltransferase: EYR00_01715.
Step 6: UDP-N-acetyl-3-(1-carboxyvinyl)-D-glucosamine => UDP-N-acetylmuramate. UDP-N-acetylmuramate + NAD+ <=> UDP-N-acetyl-3-(1-carboxyvinyl)-D-glucosamine + NADH + H+ (R03191, EC 1.3.1.98). Catalysed by UDP-N-acetylmuramate dehydrogenase: murB (EYR00_10040). Alternatively: UDP-N-acetylmuramate + NADP+ <=> UDP-N-acetyl-3-(1-carboxyvinyl)-D-glucosamine + NADPH + H+ (R03192, EC 1.3.1.98). Catalysed by UDP-N-acetylmuramate dehydrogenase: murB.

[Reaction sequence 2]
Step 1: D-Glucose 1-phosphate => dTDP-glucose. dTTP + D-Glucose 1-phosphate <=> Diphosphate + dTDP-glucose (R02328, EC 2.7.7.24). Catalysed by glucose-1-phosphate thymidylyltransferase: rfbA (EYR00_00355).
Step 2: dTDP-glucose => dTDP-4-oxo-6-deoxy-D-glucose. dTDP-glucose <=> dTDP-4-oxo-6-deoxy-D-glucose + H2O (R06513, EC 4.2.1.46). Catalysed by dTDP-glucose 4,6-dehydratase: rfbB (EYR00_00345).
Step 3: dTDP-4-oxo-6-deoxy-D-glucose <=> dTDP-4-dehydro-beta-L-rhamnose (R06514, EC 5.1.3.13). Catalysed by dTDP-4-dehydrorhamnose 3,5-epimerase: rfbC (EYR00_00350).
Step 4: dTDP-4-dehydro-beta-L-rhamnose => dTDP-L-rhamnose. dTDP-L-rhamnose + NADP+ <=> dTDP-4-dehydro-beta-L-rhamnose + NADPH + H+ (R02777, EC 1.1.1.133). Catalysed by dTDP-4-dehydrorhamnose reductase: rfbD (EYR00_00480), rfbD (EYR00_10255).

[Reaction sequence 3]
Step 1: alpha-D-Glucose => alpha-D-Glucose 6-phosphate. ATP + alpha-D-Glucose <=> ADP + alpha-D-Glucose 6-phosphate (R01786, EC 2.7.1.2). Catalysed by glucokinase: EYR00_05095, EYR00_06775.
Step 2: alpha-D-Glucose 6-phosphate => D-Glucose 1-phosphate. D-Glucose 1-phosphate <=> alpha-D-Glucose 6-phosphate (R00959, EC 5.4.2.2). Catalysed by phosphoglucomutase: EYR00_10860.
Step 3: D-Glucose 1-phosphate => UDP-glucose. UTP + D-Glucose 1-phosphate <=> Diphosphate + UDP-glucose (R00289, EC 2.7.7.9). Catalysed by UTP--glucose-1-phosphate uridylyltransferase: galU (EYR00_06390).

[Reaction sequence 4]
Step 1: alpha-D-Galactose => alpha-D-Galactose 1-phosphate. ATP + alpha-D-Galactose <=> ADP + alpha-D-Galactose 1-phosphate (R01092, EC 2.7.1.6). Catalysed by galactokinase: EYR00_05090.
Step 2: alpha-D-Galactose 1-phosphate => UDP-alpha-D-galactose. UDP-glucose + alpha-D-Galactose 1-phosphate <=> D-Glucose 1-phosphate + UDP-alpha-D-galactose (R00955, EC 2.7.7.12). Catalysed by UDPglucose--hexose-1-phosphate uridylyltransferase: EYR00_05080.

[Reaction sequence 5]
Step 1: UDP-glucose <=> UDP-alpha-D-galactose (R00291, EC 5.1.3.2). Catalysed by UDP-glucose 4-epimerase: galE (EYR00_05075), galE (EYR00_12315).
Step 2: UDP-alpha-D-galactose <=> UDP-alpha-D-galactofuranose (R00505, EC 5.4.99.9). Catalysed by UDP-galactopyranose mutase: glf (EYR00_00470).

[Reaction sequence 6 (genes listed for only part of it)]
Step 1: UDP-N-acetyl-alpha-D-glucosamine => UDP-2-acetamido-2,6-dideoxy-beta-L-arabino-hexos-4-ulose. Reaction R09697. No gene is listed for this step.
Step 2: UDP-2-acetamido-2,6-dideoxy-beta-L-arabino-hexos-4-ulose <=> UDP-2-acetamido-2,6-dideoxy-beta-L-lyxo-4-hexulose (R12553, EC 1.1.1.367). Catalysed by UDP-2-acetamido-2,6-beta-L-arabino-hexul-4-ose reductase: EYR00_04310.
Step 3: UDP-2-acetamido-2,6-dideoxy-beta-L-lyxo-4-hexulose => UDP-2-acetamido-2,6-dideoxy-beta-L-talose. UDP-2-acetamido-2,6-dideoxy-beta-L-lyxo-4-hexulose + NADPH + H+ <=> UDP-2-acetamido-2,6-dideoxy-beta-L-talose + NADP+ (R12552, EC 1.1.1.367). Catalysed by UDP-2-acetamido-2,6-beta-L-arabino-hexul-4-ose reductase: EYR00_04310.
Step 4: UDP-2-acetamido-2,6-dideoxy-beta-L-talose <=> UDP-N-acetyl-beta-L-fucosamine (R10676, EC 5.1.3.28). Catalysed by UDP-N-acetyl-L-fucosamine synthase: EYR00_04315.

[Further reactions]
- D-Fructose 6-phosphate <=> D-Mannose 6-phosphate. D-Mannose 6-phosphate <=> D-Fructose 6-phosphate (R00772, EC 5.3.1.8). Catalysed by mannose-6-phosphate isomerase: EYR00_09940, EYR00_12810, EYR00_14370.
- UDP-glucose => UDP-glucuronate. UDP-glucose + H2O + 2 NAD+ <=> UDP-glucuronate + 2 NADH + 2 H+ (R00286, EC 1.1.1.22). Catalysed by UDPglucose 6-dehydrogenase: EYR00_11880.
- D-Glucose 1-phosphate => ADP-glucose. ATP + D-Glucose 1-phosphate <=> Diphosphate + ADP-glucose (R00948, EC 2.7.7.27). Catalysed by glucose-1-phosphate adenylyltransferase: glgD (EYR00_13400), EYR00_13405.
- alpha-D-Glucose 6-phosphate <=> D-Fructose 6-phosphate (R13199, EC 5.3.1.9). Catalysed by glucose-6-phosphate isomerase: EYR00_06560.
- UDP-L-arabinose <=> UDP-L-arabinofuranose (R09009, EC 5.4.99.9). Catalysed by UDP-galactopyranose mutase: glf.
- D-Fructose => D-Fructose 6-phosphate. ATP + D-Fructose <=> ADP + D-Fructose 6-phosphate (R00760, EC 2.7.1.4). Catalysed by fructokinase: EYR00_03995.

This pathway is Biosynthesis of nucleotide sugars - Thomasclavelia ramosa.
KEGG pathway erm01250
Class: Pathway map

[Modules complete in this genome]
- UDP-Glc biosynthesis, Glc => UDP-Glc (M00549)
- UDP-Gal biosynthesis, Gal => UDP-Gal (M00554)
- dTDP-L-Rha biosynthesis, Glc-1P => dTDP-L-Rha (M00793)
- UDP-GlcNAc biosynthesis, prokaryotes, Fru-6P => UDP-GlcNAc (M00909)
- UDP-MurNAc biosynthesis, Fru-6P => UDP-MurNAc (M00995)
- UDP-Galf biosynthesis, UDP-Glc => UDP-Galf (M01004)
